One subsystem of 1965277.0 (lanl/friendlyNets), a genome-scale metabolic model of Zoogloea sp. LCSB751: 32 reactions and 24 genes.
The model file names no subsystems; reactions are grouped by the subsystem or pathway that their identifiers have in BiGG, VMH, KEGG or MetaCyc, so a group may be only a fragment of its pathway.

1. (3R)-3-Hydroxybutanoyl-[acyl-carrier-protein] hydro-lyase, EC 2.3.1.85, 2.3.1.86, 4.2.1.58
   (R)-3-Hydroxyoctanoyl-[acyl-carrier protein] ⇌ (2E)-Octenoyl-[acp] + H2O  (cytosol)
   Genes: WP_079433688.1

2. Octanoyl-[acyl-carrier protein]:malonyl-CoA C-acyltransferase(decarboxylating, oxoacyl- and enoyl-reducing), EC 1.3.1.9, 2.3.1.86
   NADH + H+ + (2E)-Octenoyl-[acp] → NAD + Octanoyl-ACP  (cytosol)
   Genes: WP_079434692.1 or WP_079437324.1

3. Octanoyl-[acyl-carrier protein]:malonyl-[acyl-carrier-protein] C-acyltransferase (decarboxylating), EC 2.3.1.179, 2.3.1.180, 2.3.1.41
   Octanoyl-ACP + Malonyl-acyl-carrierprotein- → CO2 + 3-oxodecanoyl-acp + ACP  (cytosol)
   Genes: WP_079435597.1 or WP_216819953.1 or WP_216819954.1 or WP_139379718.1

4. (3R)-3-Hydroxydecanoyl-[acyl-carrier-protein]:NADP+ oxidoreductase, EC 1.1.1.100, 2.3.1.85, 2.3.1.86
   (R)-3-Hydroxydecanoyl-[acyl-carrier protein] + NADP ⇌ 3-oxodecanoyl-acp + NADPH + H+  (cytosol)
   Genes: WP_079435599.1

5. [Acyl-carrier-protein] acetyltransferase
   hexadecanoyl-acp + CoA + H+ ⇌ Palmitoyl-CoA + ACP  (cytosol)
   Genes: WP_254050964.1 or WP_079436837.1 or WP_139379704.1

6. Malonyl-CoA:[acyl-carrier-protein] S-malonyltransferase, EC 2.3.1.39, 2.3.1.85, 2.3.1.86
   H+ + Malonyl-CoA + ACP ⇌ CoA + Malonyl-acyl-carrierprotein-  (cytosol)
   Genes: WP_079435598.1 or WP_254050964.1 or WP_079436837.1 or WP_139379704.1

7. butyryl-[acyl-carrier protein]:malonyl-[acyl-carrier-protein] C-acyltransferase (decarboxylating), EC 2.3.1.179, 2.3.1.180, 2.3.1.41
   Butyryl-ACP + Malonyl-acyl-carrierprotein- → 3-Oxohexanoyl-[acp] + CO2 + ACP  (cytosol)
   Genes: WP_079435597.1 or WP_216819953.1 or WP_216819954.1 or WP_139379718.1

8. (3R)-3-Hydroxyhexanoyl-[acyl-carrier-protein]:NADP+ oxidoreductase, EC 1.1.1.100, 2.3.1.85, 2.3.1.86
   D-3-Hydroxyhexanoyl-[acp] + NADP ⇌ NADPH + 3-Oxohexanoyl-[acp]  (cytosol)
   Genes: WP_079435599.1

9. acetyl-CoA:[acyl-carrier-protein] S-acetyltransferase, EC 2.3.1.179, 2.3.1.180, 2.3.1.38
   Acetyl-CoA + ACP ⇌ CoA + Acetyl-ACP  (cytosol)
   Genes: WP_079435598.1

10. Acyl-[acyl-carrier-protein]:malonyl-[acyl-carrier-protein] C-acyltransferase (decarboxylating), EC 2.3.1.179, 2.3.1.180, 2.3.1.41
   Acetyl-ACP + Malonyl-acyl-carrierprotein- → CO2 + Acetoacetyl-ACP + ACP  (cytosol)
   Genes: WP_079435597.1 or WP_216819953.1 or WP_216819954.1 or WP_139379718.1

11. (3R)-3-Hydroxybutanoyl-[acyl-carrier protein]:NADP+ oxidoreductase, EC 1.1.1.100, 2.3.1.85, 2.3.1.86
   NADP + (R)-3-Hydroxybutanoyl-[acyl-carrier protein] ⇌ NADPH + Acetoacetyl-ACP  (cytosol)
   Genes: WP_079435599.1

12. hexanoyl-[acyl-carrier protein]:malonyl-[acyl-carrier-protein] C-acyltransferase (decarboxylating), EC 2.3.1.179, 2.3.1.180, 2.3.1.41
   Hexanoyl-ACP + H+ + Malonyl-acyl-carrierprotein- → 3-oxooctanoyl-acp + CO2 + ACP  (cytosol)
   Genes: WP_079435597.1 or WP_216819953.1 or WP_216819954.1 or WP_139379718.1

13. (3R)-3-Hydroxyoctanoyl-[acyl-carrier-protein]:NADP+ oxidoreductase, EC 1.1.1.100, 2.3.1.85, 2.3.1.86
   NADP + (R)-3-Hydroxyoctanoyl-[acyl-carrier protein] ⇌ NADPH + H+ + 3-oxooctanoyl-acp  (cytosol)
   Genes: WP_079435599.1

14. FabH, EC 2.3.1.180
   Acetyl-CoA + Malonyl-acyl-carrierprotein- → Acetoacetyl-ACP + CoA + CO2  (cytosol)
   Genes: WP_079435601.1

15. Decanoyl-[acyl-carrier protein]:malonyl-[acyl-carrier-protein] C-acyltransferase (decarboxylating), EC 2.3.1.179, 2.3.1.180, 2.3.1.41
   Decanoyl-ACP + Malonyl-acyl-carrierprotein- → 3-oxododecanoyl-acp + CO2 + ACP  (cytosol)
   Genes: WP_079435597.1 or WP_216819953.1 or WP_216819954.1 or WP_139379718.1

16. (3R)-3-Hydroxydodecanoyl-[acyl-carrier-protein]:NADP+ oxidoreductase, EC 1.1.1.100, 2.3.1.85, 2.3.1.86
   D-3-Hydroxydodecanoyl-[acp] + NADP ⇌ NADPH + 3-oxododecanoyl-acp  (cytosol)
   Genes: WP_079435599.1

17. dodecanoyl-[acyl-carrier-protein]:malonyl-[acyl-carrier-protein] C-acyltransferase (decarboxylating), EC 2.3.1.179, 2.3.1.180, 2.3.1.41
   Dodecanoyl-ACP + Malonyl-acyl-carrierprotein- → 3-oxotetradecanoyl-acp + CO2 + ACP  (cytosol)
   Genes: WP_079435597.1 or WP_216819953.1 or WP_216819954.1 or WP_139379718.1

18. (3R)-3-Hydroxytetradecanoyl-[acyl-carrier-protein]:NADP+ oxidoreductase, EC 1.1.1.100, 2.3.1.85, 2.3.1.86
   NADP + HMA ⇌ NADPH + 3-oxotetradecanoyl-acp  (cytosol)
   Genes: WP_079435599.1

19. Tetradecanoyl-[acyl-carrier protein]:malonyl-[acyl-carrier-protein] C-acyltransferase (decarboxylating), EC 2.3.1.179, 2.3.1.180, 2.3.1.41
   Myristoyl-ACP + Malonyl-acyl-carrierprotein- → CO2 + 3-oxohexadecanoyl-acp + ACP  (cytosol)
   Genes: WP_079435597.1 or WP_216819953.1 or WP_216819954.1 or WP_139379718.1

20. (3R)-3-Hydroxypalmitoyl-[acyl-carrier-protein]:NADP+ oxidoreductase, EC 1.1.1.100, 2.3.1.85, 2.3.1.86
   R-3-hydroxypalmitoyl-acyl-carrierprotein- + NADP ⇌ 3-oxohexadecanoyl-acp + NADPH  (cytosol)
   Genes: WP_079435599.1

21. (3R)-3-Hydroxybutanoyl-[acyl-carrier-protein] hydro-lyase, EC 4.2.1.58
   (R)-3-Hydroxybutanoyl-[acyl-carrier protein] ⇌ But-2-enoyl-[acyl-carrier protein] + H2O  (cytosol)
   Genes: WP_079433688.1

22. Butyryl-[acyl-carrier protein]:malonyl-CoA C-acyltransferase(decarboxylating, oxoacyl- and enoyl-reducing), EC 1.3.1.9, 2.3.1.86
   NADH + 2 H+ + But-2-enoyl-[acyl-carrier protein] → NAD + Butyryl-ACP  (cytosol)
   Genes: WP_079434692.1 or WP_079437324.1

23. Decanoyl-[acyl-carrier protein]:malonyl-CoA C-acyltransferase(decarboxylating, oxoacyl- and enoyl-reducing), EC 1.3.1.9, 2.3.1.86
   (2E)-Decenoyl-[acp] + NADH + 2 H+ → NAD + Decanoyl-ACP  (cytosol)
   Genes: WP_079434692.1 or WP_079437324.1

24. (3R)-3-Hydroxybutanoyl-[acyl-carrier-protein] hydro-lyase, EC 2.3.1.85, 2.3.1.86, 4.2.1.58
   D-3-Hydroxyhexanoyl-[acp] ⇌ (2E)-Hexenoyl-[acp] + H2O  (cytosol)
   Genes: WP_079433688.1

25. Hexanoyl-[acyl-carrier protein]:malonyl-CoA C-acyltransferase(decarboxylating, oxoacyl- and enoyl-reducing), EC 1.3.1.9, 2.3.1.86
   NADH + H+ + (2E)-Hexenoyl-[acp] → NAD + Hexanoyl-ACP  (cytosol)
   Genes: WP_079434692.1 or WP_079437324.1

26. Palmitate:CoA ligase (AMP-forming), EC 6.2.1.3
   ATP + CoA + Palmitate → PPi + AMP + H+ + Palmitoyl-CoA  (cytosol)
   Genes: WP_079433606.1 or WP_079433144.1 or WP_079433763.1 or WP_079434257.1 or WP_079433676.1 or WP_079436243.1 or WP_079435226.1 or WP_079433710.1 or WP_079433415.1

27. (3R)-3-Hydroxybutanoyl-[acyl-carrier-protein] hydro-lyase, EC 2.3.1.85, 2.3.1.86, 4.2.1.58
   D-3-Hydroxydodecanoyl-[acp] ⇌ H2O + (2E)-Dodecenoyl-[acp]  (cytosol)
   Genes: WP_079433688.1

28. Dodecanoyl-[acyl-carrier protein]:malonyl-CoA C-acyltransferase(decarboxylating, oxoacyl- and enoyl-reducing), EC 1.3.1.9, 2.3.1.86
   (2E)-Dodecenoyl-[acp] + NADH + 2 H+ → Dodecanoyl-ACP + NAD  (cytosol)
   Genes: WP_079434692.1 or WP_079437324.1

29. Acetyl-CoA:carbon-dioxide ligase (ADP-forming), EC 6.4.1.2
   ATP + Acetyl-CoA + H2CO3 → ADP + Phosphate + H+ + Malonyl-CoA  (cytosol)
   Genes: WP_079433660.1 or WP_079434926.1

30. Tetradecanoyl-[acyl-carrier protein]:malonyl-CoA C-acyltransferase(decarboxylating, oxoacyl- and enoyl-reducing), EC 1.3.1.9, 2.3.1.86
   (2E)-Tetradecenoyl-[acp] + NADH + 2 H+ → NAD + Myristoyl-ACP  (cytosol)
   Genes: WP_079434692.1 or WP_079437324.1

31. (3R)-3-Hydroxypalmitoyl-[acyl-carrier-protein] hydro-lyase, EC 2.3.1.85, 2.3.1.86, 4.2.1.61
   R-3-hydroxypalmitoyl-acyl-carrierprotein- ⇌ H2O + (2E)-Hexadecenoyl-[acp]  (cytosol)
   Genes: WP_079433688.1

32. Hexadecanoyl-[acyl-carrier protein]:malonyl-CoA C-acyltransferase(decarboxylating, oxoacyl- and enoyl-reducing), EC 1.3.1.9, 2.3.1.86
   (2E)-Hexadecenoyl-[acp] + NADH + H+ → NAD + hexadecanoyl-acp  (cytosol)
   Genes: WP_079434692.1 or WP_079437324.1

Subsystem: Fatty acid biosynthesis